One subsystem of SRR22360838_bin.1 (ParkinsonLab/Chicken_microbiome), a genome-scale metabolic model of an organism or community that the file does not name: 6 reactions and 1 gene.

- ATP + NAD => NADP + ADP + H+ in the cytosol. ATP:NAD+ 2'-phosphotransferase (EC 2.7.1.23), encoded by k141_424_833_1639.
- NAD + GTP => NADP + H+ + GDP in the cytosol. NAD kinase (GTP) (EC 2.7.1.23), encoded by k141_424_833_1639.
- NAD + dATP => NADP + H+ + dADP in the cytosol. NAD kinase (dATP) (EC 2.7.1.23), encoded by k141_424_833_1639.
- NAD + dGTP => NADP + H+ + dGDP in the cytosol. NAD kinase (dGTP) (EC 2.7.1.23), encoded by k141_424_833_1639.
- NAD + dCTP => NADP + H+ + dCDP in the cytosol. NAD kinase (dCTP) (EC 2.7.1.23), encoded by k141_424_833_1639.
- NAD + TTP => NADP + H+ + dTDP in the cytosol. NAD kinase (dTTP) (EC 2.7.1.23), encoded by k141_424_833_1639.

Subsystem: NAD phosphorylation and transhydrogenation